TCA cycle VIII (Chlamydia) in an organism or community that the file does not name
Subsystem of SRR22360838_bin.1 (ParkinsonLab/Chicken_microbiome), a genome-scale metabolic model of an organism or community that the file does not name. It holds 7 reactions and 1 gene.

- 2-Oxoglutarate + L-Aspartate <=> L-Glutamate + Oxaloacetate in the cytosol. L-Aspartate:2-oxoglutarate aminotransferase (EC 2.6.1.1), encoded by k141_12277_3085_4218.
- 2-Oxoglutarate + L-Phenylalanine <=> L-Glutamate + Phenylpyruvate in the cytosol. L-Phenylalanine:2-oxoglutarate aminotransferase (EC 2.6.1.1, 2.6.1.57, 2.6.1.27), encoded by k141_12277_3085_4218.
- 2-Oxoglutarate + L-Tyrosine <=> L-Glutamate + p-hydroxyphenylpyruvate in the cytosol. L-Tyrosine:2-oxoglutarate aminotransferase (EC 2.6.1.1), encoded by k141_12277_3085_4218.
- 2-Oxoglutarate + L-Cysteine <=> L-Glutamate + Mercaptopyruvate in the cytosol. L-Cysteine:2-oxoglutarate aminotransferase (EC 2.6.1.1), encoded by k141_12277_3085_4218.
- 2-Oxoglutarate + L-Cysteate <=> L-Glutamate + 3-Sulfopyruvate in the cytosol. L-Cysteate:2-oxoglutarate aminotransferase (EC 2.6.1.1), encoded by k141_12277_3085_4218.
- 2-Oxoglutarate + 3-Sulfinoalanine <=> L-Glutamate + 3-Sulfinopyruvate in the cytosol. 3-Sulfino-L-alanine:2-oxoglutarate aminotransferase (EC 2.6.1.1), encoded by k141_12277_3085_4218.
- 2-Oxoglutarate + (2S,4R)-2-amino-4-hydroxypentanedioate <=> L-Glutamate + (2R)-2-hydroxy-4-oxopentanedioate in the cytosol. L-erythro-4-Hydroxyglutamate:2-oxoglutarate aminotransferase (EC 2.6.1.1), encoded by k141_12277_3085_4218.